Microbial metabolism in diverse environments - Onychostoma macrolepis (part 1 of 2)
KEGG pathway omc01120
Organism: Onychostoma macrolepis (Eukaryotes > Animals > Fishes > Cypriniformes)
The steps and any description are KEGG's general ones. This genome's genes are matched to them by orthology.
Class: Pathway map

## Pentose phosphate pathway (Pentose phosphate cycle) (module M00004, complete in this genome)
1. beta-D-Glucose 6-phosphate <=> D-Glucono-1,5-lactone 6-phosphate. beta-D-Glucose 6-phosphate + NADP+ <=> D-Glucono-1,5-lactone 6-phosphate + NADPH + H+ (R02736, EC 1.1.1.363, 1.1.1.49). Catalysed by glucose-6-phosphate 1-dehydrogenase: g6pd (131531986). Alternatively: beta-D-Glucose 6-phosphate + NAD+ <=> D-Glucono-1,5-lactone 6-phosphate + NADH + H+ (R10907, EC 1.1.1.363). Catalysed by glucose-6-phosphate 1-dehydrogenase: g6pd.
2. D-Glucono-1,5-lactone 6-phosphate <=> 6-Phospho-D-gluconate. D-Glucono-1,5-lactone 6-phosphate + H2O <=> 6-Phospho-D-gluconate (R02035, EC 3.1.1.31). Catalysed by hexose-6-phosphate dehydrogenase: h6pd (131542979).
3. 6-Phospho-D-gluconate <=> D-Ribulose 5-phosphate. 6-Phospho-D-gluconate + NADP+ <=> D-Ribulose 5-phosphate + CO2 + NADPH + H+ (R01528, EC 1.1.1.44). Catalysed by 6-phosphogluconate dehydrogenase: pgd (131531750). Alternatively: 6-Phospho-D-gluconate + NAD+ <=> D-Ribulose 5-phosphate + CO2 + NADH + H+ (R10221, EC 1.1.1.343). Catalysed by 6-phosphogluconate dehydrogenase: pgd.
4. D-Ribulose 5-phosphate <=> D-Xylulose 5-phosphate (R01529, EC 5.1.3.1). Catalysed by ribulose-phosphate 3-epimerase: rpe (131547505).
5. From the product of step 3: D-Ribulose 5-phosphate <=> D-Ribose 5-phosphate. D-Ribose 5-phosphate <=> D-Ribulose 5-phosphate (R01056, EC 5.3.1.6). Catalysed by ribose 5-phosphate isomerase A: rpia (131551959).
6. D-Ribose 5-phosphate + D-Xylulose 5-phosphate <=> Sedoheptulose 7-phosphate + D-Glyceraldehyde 3-phosphate. Sedoheptulose 7-phosphate + D-Glyceraldehyde 3-phosphate <=> D-Ribose 5-phosphate + D-Xylulose 5-phosphate (R01641, EC 2.2.1.1). Catalysed by transketolase: tktb (131531868), tkta (131549943).
7. Sedoheptulose 7-phosphate + D-Glyceraldehyde 3-phosphate <=> D-Erythrose 4-phosphate + D-Fructose 6-phosphate (R08575, EC 2.2.1.2). Catalysed by transaldolase: taldo1 (131524911).
8. D-Erythrose 4-phosphate + D-Xylulose 5-phosphate <=> D-Fructose 6-phosphate + D-Glyceraldehyde 3-phosphate. D-Fructose 6-phosphate + D-Glyceraldehyde 3-phosphate <=> D-Erythrose 4-phosphate + D-Xylulose 5-phosphate (R01067, EC 2.2.1.1). Catalysed by transketolase: tktb, tkta.
9. D-Fructose 6-phosphate <=> alpha-D-Glucose 6-phosphate. alpha-D-Glucose 6-phosphate <=> D-Fructose 6-phosphate (R13199, EC 5.3.1.9). Catalysed by glucose-6-phosphate isomerase: gpib (131524940), gpia (131534308).
10. alpha-D-Glucose 6-phosphate <=> beta-D-Glucose 6-phosphate (R02739, EC 5.3.1.9). Catalysed by glucose-6-phosphate isomerase: gpib, gpia.

## Reductive pentose phosphate cycle (Calvin cycle) (module M00165, partly present)
1. CO2 + D-Ribulose 1,5-bisphosphate <=> 3-Phospho-D-glycerate. Reaction R00024. No gene is listed for this step.
2. 3-Phospho-D-glycerate <=> 3-Phospho-D-glyceroyl phosphate. ATP + 3-Phospho-D-glycerate <=> ADP + 3-Phospho-D-glyceroyl phosphate (R01512, EC 2.7.2.3). Catalysed by phosphoglycerate kinase: pgk1 (131529365).
3. 3-Phospho-D-glyceroyl phosphate <=> D-Glyceraldehyde 3-phosphate. D-Glyceraldehyde 3-phosphate + Orthophosphate + NAD+ <=> 3-Phospho-D-glyceroyl phosphate + NADH + H+ (R01061, EC 1.2.1.12). Catalysed by glyceraldehyde 3-phosphate dehydrogenase (phosphorylating): gapdh (131521755).
4. D-Glyceraldehyde 3-phosphate <=> Glycerone phosphate (R01015, EC 5.3.1.1). Catalysed by triosephosphate isomerase (TIM): tpi1b (131521392), tpi1a (131525390).
5. D-Glyceraldehyde 3-phosphate + Glycerone phosphate <=> D-Fructose 1,6-bisphosphate. D-Fructose 1,6-bisphosphate <=> Glycerone phosphate + D-Glyceraldehyde 3-phosphate (R01068, EC 4.1.2.13). Catalysed by fructose-bisphosphate aldolase, class I: aldocb (131528594), aldoaa (131537485), aldoab (131551155), aldob (131553368), aldoca (131554426).
6. D-Fructose 1,6-bisphosphate <=> D-Fructose 6-phosphate. D-Fructose 1,6-bisphosphate + H2O <=> D-Fructose 6-phosphate + Orthophosphate (R00762, EC 3.1.3.11). Catalysed by fructose-1,6-bisphosphatase I: fbp2 (131540607), fbp1a (131540609), fbp1b (131540911).
7. D-Fructose 6-phosphate + D-Glyceraldehyde 3-phosphate <=> D-Erythrose 4-phosphate + D-Xylulose 5-phosphate. Reaction R01067 (tktb, tkta), as in step 8 of module M00004.
8. D-Erythrose 4-phosphate + Glycerone phosphate <=> Sedoheptulose 1,7-bisphosphate. Sedoheptulose 1,7-bisphosphate <=> Glycerone phosphate + D-Erythrose 4-phosphate (R01829, EC 4.1.2.13). Catalysed by fructose-bisphosphate aldolase, class I: aldocb, aldoaa, aldoab, aldob, aldoca.
9. From the product of step 7: D-Erythrose 4-phosphate + D-Fructose 6-phosphate <=> Sedoheptulose 7-phosphate + D-Glyceraldehyde 3-phosphate. Reaction R08575 (taldo1), as in step 7 of module M00004.
10. From the product of step 8: Sedoheptulose 1,7-bisphosphate <=> Sedoheptulose 7-phosphate. Reaction R01845. No gene is listed for this step.
11. Sedoheptulose 7-phosphate + D-Glyceraldehyde 3-phosphate <=> D-Ribose 5-phosphate + D-Xylulose 5-phosphate. Reaction R01641 (tktb, tkta), as in step 6 of module M00004.
12. D-Ribose 5-phosphate <=> D-Ribulose 5-phosphate. Reaction R01056 (rpia), as in step 5 of module M00004.
13. From the product of step 11: D-Xylulose 5-phosphate <=> D-Ribulose 5-phosphate. Reaction R01529 (rpe), as in step 4 of module M00004.
14. D-Ribulose 5-phosphate <=> D-Ribulose 1,5-bisphosphate. Reaction R01523. No gene is listed for this step.

## Further reactions
* Acetyl-CoA <=> Malonyl-CoA. ATP + Acetyl-CoA + HCO3- <=> ADP + Orthophosphate + Malonyl-CoA (R00742, EC 6.4.1.2). Catalysed by acetyl-CoA carboxylase / biotin carboxylase 2: acacb (131541304); acetyl-CoA carboxylase / biotin carboxylase 1: acaca (131541380).
* 3-Hydroxypropionyl-CoA <=> Propenoyl-CoA. 3-Hydroxypropionyl-CoA <=> Propenoyl-CoA + H2O (R03045, EC 4.2.1.17). Catalysed by enoyl-CoA hydratase: echs1 (131552320); enoyl-CoA hydratase / 3-hydroxyacyl-CoA dehydrogenase / 3,2-trans-enoyl-CoA isomerase: ehhadh (131546932); enoyl-CoA hydratase / long-chain 3-hydroxyacyl-CoA dehydrogenase: hadhab (131523450), hadhaa (131526914).
* Propanoyl-CoA <=> (S)-Methylmalonyl-CoA. ATP + Propanoyl-CoA + HCO3- <=> ADP + Orthophosphate + (S)-Methylmalonyl-CoA (R01859, EC 6.4.1.3). Catalysed by propionyl-CoA carboxylase alpha subunit: pcca (131538083); propionyl-CoA carboxylase beta subunit: pccb (131520911).
* (S)-Methylmalonyl-CoA <=> (R)-Methylmalonyl-CoA. (R)-Methylmalonyl-CoA <=> (S)-Methylmalonyl-CoA (R02765, EC 5.1.99.1). Catalysed by methylmalonyl-CoA/ethylmalonyl-CoA epimerase: mcee (131543429).
* (R)-Methylmalonyl-CoA <=> Succinyl-CoA (R00833, EC 5.4.99.2). Catalysed by methylmalonyl-CoA mutase: mmut (131527394).
* Succinate <=> Fumarate. Quinone + Succinate <=> Hydroquinone + Fumarate (R02164, EC 1.3.5.1). Catalysed by succinate dehydrogenase (ubiquinone) flavoprotein subunit: sdha (131526312); succinate dehydrogenase (ubiquinone) iron-sulfur subunit: sdhb (131530514), 131532398; succinate dehydrogenase (ubiquinone) cytochrome b560 subunit: sdhc (131553217); succinate dehydrogenase (ubiquinone) membrane anchor subunit: sdhdb (131520713), sdhda (131541119).
* Fumarate <=> (S)-Malate. (S)-Malate <=> Fumarate + H2O (R01082, EC 4.2.1.2). Catalysed by fumarate hydratase, class II: fh (131551556).
* Crotonoyl-CoA <=> (S)-3-Hydroxybutanoyl-CoA. (S)-3-Hydroxybutanoyl-CoA <=> Crotonoyl-CoA + H2O (R03026, EC 4.2.1.17). Catalysed by enoyl-CoA hydratase: echs1; enoyl-CoA hydratase / 3-hydroxyacyl-CoA dehydrogenase / 3,2-trans-enoyl-CoA isomerase: ehhadh; enoyl-CoA hydratase / long-chain 3-hydroxyacyl-CoA dehydrogenase: hadhab, hadhaa.
* (S)-3-Hydroxybutanoyl-CoA <=> Acetoacetyl-CoA. (S)-3-Hydroxybutanoyl-CoA + NAD+ <=> Acetoacetyl-CoA + NADH + H+ (R01975, EC 1.1.1.35). Catalysed by 3-hydroxyacyl-CoA dehydrogenase: hadh (131548998); enoyl-CoA hydratase / 3-hydroxyacyl-CoA dehydrogenase / 3,2-trans-enoyl-CoA isomerase: ehhadh.
* Acetoacetyl-CoA <=> Acetyl-CoA. 2 Acetyl-CoA <=> CoA + Acetoacetyl-CoA (R00238, EC 2.3.1.9). Catalysed by acetyl-CoA C-acetyltransferase: acat2 (131527123), acat1 (131548441).
* Pyruvate <=> Oxaloacetate. ATP + Pyruvate + HCO3- <=> ADP + Orthophosphate + Oxaloacetate (R00344, EC 6.4.1.1). Catalysed by pyruvate carboxylase: pcxa (131528283), pcxb (131543730).
* Oxaloacetate <=> (S)-Malate. (S)-Malate + NAD+ <=> Oxaloacetate + NADH + H+ (R00342, EC 1.1.1.37). Catalysed by malate dehydrogenase: mdh1ab (131522771), mdh1aa (131548512); malate dehydrogenase: mdh2 (131548215).
* 2-Oxoglutarate <=> Isocitrate. Isocitrate + NADP+ <=> 2-Oxoglutarate + CO2 + NADPH + H+ (R00267, EC 1.1.1.42). Catalysed by isocitrate dehydrogenase: idh2 (131524380), idh1 (131547512).
* Isocitrate <=> cis-Aconitate. Isocitrate <=> cis-Aconitate + H2O (R01900, EC 4.2.1.3). Catalysed by aconitate hydratase: aco1 (131544478), aco2 (131551424).
* cis-Aconitate <=> Citrate. Citrate <=> cis-Aconitate + H2O (R01325, EC 4.2.1.3). Catalysed by aconitate hydratase: aco1, aco2.
* Citrate <=> Acetyl-CoA. ATP + Citrate + CoA <=> ADP + Orthophosphate + Acetyl-CoA + Oxaloacetate (R00352, EC 2.3.3.8). Catalysed by ATP citrate (pro-S)-lyase: aclya (131537731), aclyb (131550649).
* (2S)-Ethylmalonyl-CoA <=> (2R)-Ethylmalonyl-CoA (R09979, EC 5.1.99.1). Catalysed by methylmalonyl-CoA/ethylmalonyl-CoA epimerase: mcee.
* Oxaloacetate + Acetyl-CoA <=> Citrate. Citrate + CoA <=> Acetyl-CoA + H2O + Oxaloacetate (R00351, EC 2.3.3.1). Catalysed by citrate synthase: cs (131531802).
* Isocitrate <=> Oxalosuccinate. Isocitrate + NADP+ <=> Oxalosuccinate + NADPH + H+ (R01899, EC 1.1.1.42). Catalysed by isocitrate dehydrogenase: idh2, idh1.
* Oxalosuccinate <=> 2-Oxoglutarate. Oxalosuccinate <=> 2-Oxoglutarate + CO2 (R00268, EC 1.1.1.42). Catalysed by isocitrate dehydrogenase: idh2, idh1.
* 2-Oxoglutarate <=> L-Glutamate. L-Glutamate + NADP+ + H2O <=> 2-Oxoglutarate + Ammonia + NADPH + H+ (R00248, EC 1.4.1.3). Catalysed by glutamate dehydrogenase (NAD(P)+): glud1b (131551017), glud1a (131551830).
* Glutaryl-CoA <=> Crotonoyl-CoA. Glutaryl-CoA + Electron-transferring flavoprotein <=> Crotonoyl-CoA + Reduced electron-transferring flavoprotein + CO2 (R02488, EC 1.3.8.6). Catalysed by glutaryl-CoA dehydrogenase: gcdhb (131536021), gcdha (131543102).
* L-2-Aminoadipate <=> 2-Oxoadipate. L-2-Aminoadipate + 2-Oxoglutarate <=> 2-Oxoadipate + L-Glutamate (R01939, EC 2.6.1.39). Catalysed by kynurenine/2-aminoadipate aminotransferase: aadat (131544814).
* Glycine <=> L-Serine. 5,10-Methylenetetrahydrofolate + Glycine + H2O <=> Tetrahydrofolate + L-Serine (R00945, EC 2.1.2.1). Catalysed by glycine hydroxymethyltransferase: shmt1 (131536424), shmt2 (131542619).
* L-Serine <=> Hydroxypyruvate. L-Serine + Glyoxylate <=> Hydroxypyruvate + Glycine (R00588, EC 2.6.1.45). Catalysed by alanine-glyoxylate transaminase / serine-glyoxylate transaminase / serine-pyruvate transaminase: agxtb (131532526), agxta (131542756).
* Hydroxypyruvate <=> D-Glycerate. D-Glycerate + NAD+ <=> Hydroxypyruvate + NADH + H+ (R01388, EC 1.1.1.81). Catalysed by glyoxylate/hydroxypyruvate reductase: grhprb (131536897), grhpra (131553106).
* D-Glycerate <=> 2-Phospho-D-glycerate. D-Glycerate + ATP <=> 2-Phospho-D-glycerate + ADP (R08572, EC 2.7.1.165). Catalysed by glycerate 2-kinase: glyctk (131542838).
* 2-Phospho-D-glycerate <=> Phosphoenolpyruvate. 2-Phospho-D-glycerate <=> Phosphoenolpyruvate + H2O (R00658, EC 4.2.1.11). Catalysed by enolase 1/2/3: eno2 (131525389), eno1a (131531995), eno3 (131532460), eno1b (131542123).
* 5-Carboxy-2-pentenoyl-CoA <=> (3S)-3-Hydroxyadipyl-CoA. 5-Carboxy-2-pentenoyl-CoA + H2O <=> (3S)-3-Hydroxyadipyl-CoA (R06942, EC 4.2.1.17). Catalysed by enoyl-CoA hydratase: echs1; enoyl-CoA hydratase / 3-hydroxyacyl-CoA dehydrogenase / 3,2-trans-enoyl-CoA isomerase: ehhadh; enoyl-CoA hydratase / long-chain 3-hydroxyacyl-CoA dehydrogenase: hadhab, hadhaa.
* (3S)-3-Hydroxyadipyl-CoA <=> 3-Oxoadipyl-CoA. (3S)-3-Hydroxyadipyl-CoA + NAD+ <=> 3-Oxoadipyl-CoA + NADH + H+ (R06941, EC 1.1.1.35). Catalysed by 3-hydroxyacyl-CoA dehydrogenase: hadh; enoyl-CoA hydratase / 3-hydroxyacyl-CoA dehydrogenase / 3,2-trans-enoyl-CoA isomerase: ehhadh.
* Oxaloacetate <=> L-Aspartate. L-Aspartate + 2-Oxoglutarate <=> Oxaloacetate + L-Glutamate (R00355, EC 2.6.1.1). Catalysed by aspartate aminotransferase, cytoplasmic: got1l1 (131546349), got1 (131552672); aspartate aminotransferase, mitochondrial: got2a (131524887), got2b (131544357).
* Pyruvate <=> L-Alanine. L-Alanine + 2-Oxoglutarate <=> Pyruvate + L-Glutamate (R00258, EC 2.6.1.2). Catalysed by alanine transaminase: 131522871, 131522883, gptl (131526535), gpt2 (131543736), si:ch211-217a12.1 (131550547), gpt (131553665).
* Acetate <=> Acetyl-CoA. ATP + Acetate + CoA <=> AMP + Diphosphate + Acetyl-CoA (R00235, EC 6.2.1.1). Catalysed by acetyl-CoA synthetase: acss1 (131523704), acss2l (131526218), acss2 (131532063).
* Formate + Tetrahydrofolate <=> 10-Formyltetrahydrofolate. Tetrahydrofolate + Formate + ATP <=> ADP + Orthophosphate + 10-Formyltetrahydrofolate (R00943, EC 6.3.4.3). Catalysed by methylenetetrahydrofolate dehydrogenase (NADP+) / methenyltetrahydrofolate cyclohydrolase / formyltetrahydrofolate synthetase: mthfd1b (131522978), mthfd1a (131526759).
* 10-Formyltetrahydrofolate <=> 5,10-Methenyltetrahydrofolate. 5,10-Methenyltetrahydrofolate + H2O <=> 10-Formyltetrahydrofolate + H+ (R01655, EC 3.5.4.9). Catalysed by methylenetetrahydrofolate dehydrogenase (NADP+) / methenyltetrahydrofolate cyclohydrolase / formyltetrahydrofolate synthetase: mthfd1b, mthfd1a.
* 5,10-Methenyltetrahydrofolate <=> 5,10-Methylenetetrahydrofolate. 5,10-Methylenetetrahydrofolate + NADP+ <=> 5,10-Methenyltetrahydrofolate + NADPH (R01220, EC 1.5.1.5). Catalysed by methylenetetrahydrofolate dehydrogenase (NADP+) / methenyltetrahydrofolate cyclohydrolase / formyltetrahydrofolate synthetase: mthfd1b, mthfd1a.
* (2R)-3-Sulfolactate <=> 3-Sulfopyruvate. (2R)-3-Sulfolactate + NAD+ <=> 3-Sulfopyruvate + NADH + H+ (R07136, EC 1.1.1.37). Catalysed by malate dehydrogenase: mdh1ab, mdh1aa; malate dehydrogenase: mdh2.
* 3-Oxopropanoate <=> Acetyl-CoA. 3-Oxopropanoate + CoA + NAD+ <=> Acetyl-CoA + CO2 + NADH + H+ (R00705, EC 1.2.1.18, 1.2.1.27). Catalysed by malonate-semialdehyde dehydrogenase (acetylating) / methylmalonate-semialdehyde dehydrogenase: aldh6a1 (131523769).
* 3-Oxopropanoate <=> Acetyl-CoA. 3-Oxopropanoate + CoA + NADP+ <=> Acetyl-CoA + CO2 + NADPH + H+ (R00706, EC 1.2.1.18). Catalysed by malonate-semialdehyde dehydrogenase (acetylating) / methylmalonate-semialdehyde dehydrogenase: aldh6a1.
* Glycerone <=> Glycerone phosphate. ATP + Glycerone <=> ADP + Glycerone phosphate (R01011, EC 2.7.1.29). Catalysed by triose/dihydroxyacetone kinase / FAD-AMP lyase (cyclizing): tkfc (131544160).
* D-Fructose 6-phosphate <=> D-Fructose 1,6-bisphosphate. ATP + D-Fructose 6-phosphate <=> ADP + D-Fructose 1,6-bisphosphate (R00756, EC 2.7.1.11). Catalysed by 6-phosphofructokinase 1: pfkpb (131520944), pfkma (131531743), pfkpa (131533038), pfkmb (131542223), pfkla (131546942), pfklb (131549145).
* (S)-Malate <=> Pyruvate + CO2. (S)-Malate + NADP+ <=> Pyruvate + CO2 + NADPH + H+ (R00216, EC 1.1.1.40). Catalysed by malate dehydrogenase (oxaloacetate-decarboxylating)(NADP+): me1 (131522226), me3 (131547267).
* Sulfate <=> Adenylyl sulfate. ATP + Sulfate <=> Diphosphate + Adenylyl sulfate (R00529, EC 2.7.7.4). Catalysed by 3'-phosphoadenosine 5'-phosphosulfate synthase: papss2a (131522888), papss1 (131542356), papss2b (131551293).
* Adenylyl sulfate <=> 3'-Phosphoadenylyl sulfate. ATP + Adenylyl sulfate <=> ADP + 3'-Phosphoadenylyl sulfate (R00509, EC 2.7.1.25). Catalysed by 3'-phosphoadenosine 5'-phosphosulfate synthase: papss2a, papss1, papss2b.
* Acetaldehyde <=> Acetate. Acetaldehyde + NAD+ + H2O <=> Acetate + NADH + H+ (R00710, EC 1.2.1.3). Catalysed by aldehyde dehydrogenase (NAD+): aldh3a2a (131520501), aldh3a1 (131520502), aldh3a2b (131528443), aldh16a1 (131537282), 131541617; aldehyde dehydrogenase family 9 member A1: aldh9a1b (131526279), aldh9a1a.1 (131545954); aldehyde dehydrogenase family 7 member A1: aldh7a1 (131547733).
* Acetaldehyde <=> Acetate. Acetaldehyde + NADP+ + H2O <=> Acetate + NADPH + H+ (R00711, EC 1.2.1.5). Catalysed by aldehyde dehydrogenase (NAD(P)+): aldh3b1 (131536416).
* Ethylene oxide <=> Ethylene glycol. Ethylene oxide + H2O <=> Ethylene glycol (R05842, EC 3.3.2.10). Catalysed by soluble epoxide hydrolase / lipid-phosphate phosphatase: ephx2 (131522670).
* Glycolate <=> Glyoxylate. Glycolate + NADP+ <=> Glyoxylate + NADPH + H+ (R00465, EC 1.1.1.79). Catalysed by glyoxylate/hydroxypyruvate reductase: grhprb, grhpra.
* Glycolate <=> Glyoxylate. Glycolate + Oxygen <=> Glyoxylate + Hydrogen peroxide (R00475, EC 1.1.3.15). Catalysed by (S)-2-hydroxy-acid oxidase: hao1 (131523509), hao2 (131546786).
* Succinate <=> Succinyl-CoA. ITP + Succinate + CoA <=> IDP + Orthophosphate + Succinyl-CoA (R00727, EC 6.2.1.4). Catalysed by succinyl-CoA synthetase alpha subunit: suclg1 (131545394); succinyl-CoA synthetase beta subunit: sucla2 (131542262), suclg2 (131549085).
* Fumarate + Acetoacetate <=> 4-Fumarylacetoacetate. Acetoacetate + Fumarate <=> 4-Fumarylacetoacetate + H2O (R01364, EC 3.7.1.2). Catalysed by fumarylacetoacetase: fah (131543324).
* Pyruvate <=> Phosphoenolpyruvate. ATP + Pyruvate <=> ADP + Phosphoenolpyruvate (R00200, EC 2.7.1.40). Catalysed by pyruvate kinase: pklr (131521330), pkma (131524713), pkmb (131534528).
* Pyruvate <=> Acetyl-CoA. Pyruvate + CoA + NAD+ <=> Acetyl-CoA + CO2 + NADH + H+ (R00209, EC 1.2.1.104). Catalysed by pyruvate dehydrogenase E1 component subunit alpha: pdha1b (131533110), pdha1a (131541250); pyruvate dehydrogenase E1 component subunit beta: pdhb (131531446); dihydrolipoyl dehydrogenase: dldh (131534905); pyruvate dehydrogenase E2 component (dihydrolipoyllysine-residue acetyltransferase): dlat (131528758).
* Succinate semialdehyde <=> Succinate. Succinate semialdehyde + NAD+ + H2O <=> Succinate + NADH + H+ (R00713, EC 1.2.1.24). Catalysed by succinate-semialdehyde dehydrogenase: aldh5a1 (131522083).
* Oxaloacetate <=> Phosphoenolpyruvate. GTP + Oxaloacetate <=> GDP + Phosphoenolpyruvate + CO2 (R00431, EC 4.1.1.32). Catalysed by phosphoenolpyruvate carboxykinase (GTP): pck2 (131533420), pck1 (131542585).
* Oxaloacetate <=> Phosphoenolpyruvate. ITP + Oxaloacetate <=> IDP + Phosphoenolpyruvate + CO2 (R00726, EC 4.1.1.32). Catalysed by phosphoenolpyruvate carboxykinase (GTP): pck2, pck1.
* L-Glutamate <=> 2-Oxoglutarate. L-Glutamate + NAD+ + H2O <=> 2-Oxoglutarate + Ammonia + NADH + H+ (R00243, EC 1.4.1.3). Catalysed by glutamate dehydrogenase (NAD(P)+): glud1b, glud1a.
